AGORA2 Bacillus cereus E33L: Unassigned
Organism: Bacillus cereus E33L
5 reactions and 9 genes.

1. Propanoate:CoA ligase (AMP-forming) irreversible (r0318i)
   ATP + H+ + Propionate -> Propinol adenylate + Diphosphate  (cytosol)
   Genes: BF28_RS07565

2. Propinol Adenylate:Coa Ligase (AMP-Forming) Ec:6.2.1.17 Ec:6.2.1.1 (r0220)
   Propinol adenylate + CoA <-> AMP + H+ + Propanoyl-CoA  (cytosol)
   Genes: BF28_RS07565

3. ATP:(R)-Glycerate 3-Phosphotransferase Ec:2.7.1.31 (r0339)
   ATP + D-glycerate -> 3-Phospho-D-glycerate + ADP + H+  (cytosol)
   Genes: BF28_RS16655 or WP_000869558.1 or BF28_RS29295 or BF28_RS23985 or BF28_RS17945 or BF28_RS02540

4. Isocitrate:NADP+ Oxidoreductase (Decarboxylating) Ec:1.1.1.42 (r0422)
   Isocitrate + NADP+ <-> oxalatosuccinate(3-) + H+ + NADPH  (cytosol)
   Genes: BF28_RS00740 or BF28_RS07965

5. Oxalosuccinate:NADP+ Oxidoreductase (Decarboxylating) Ec:1.1.1.42 (r0082)
   oxalatosuccinate(3-) + H+ -> 2-Oxoglutarate + CO2  (cytosol)
   Genes: BF28_RS07965 or BF28_RS00740